A KEGG organism pathway
Organism: Brucella abortus A13334 (Prokaryotes > Bacteria > Alphaproteobacteria > Brucella)
Genes are placed on KEGG's reference pathway by orthology. The organism may not use every step.

Reactions:
Phenol => 4-Hydroxybenzoate. 4-Hydroxybenzoate <=> Phenol + CO2 (R01238, EC 4.1.1.61). Catalysed by flavin prenyltransferase: BAA13334_II01632.
Crotonoyl-CoA => (S)-3-Hydroxybutanoyl-CoA. (S)-3-Hydroxybutanoyl-CoA <=> Crotonoyl-CoA + H2O (R03026, EC 4.2.1.17). Catalysed by enoyl-CoA hydratase: BAA13334_I00477, BAA13334_II00023.
Benzamide => Benzoate. Benzamide + H2O <=> Benzoate + Ammonia (R05590, EC 3.5.1.4). Catalysed by amidase: BAA13334_II00048, BAA13334_II00366.

Compounds on the reference map, across all species:
Catechol; Anthranilate; Phenol; 4-Hydroxybenzoate; Benzoate; 2,3-Dihydroxybenzoate; 3,4-Dihydroxybenzoate; Benzaldehyde; Aniline; p-Benzoquinone; Benzoyl-CoA; Hydroquinone; 4-Aminobenzoate; 3-Hydroxyanthranilate; 4-Hydroxybenzaldehyde; 4-Hydroxy-3-methoxy-benzaldehyde; 4-Nitrophenol; Crotonoyl-CoA; 1,2,3-Trihydroxybenzene; (S)-3-Hydroxybutanoyl-CoA; Gallate; o-Methoxyphenol; (R)-Mandelate; (S)-Mandelate; 2-Aminophenol; alpha-Oxo-benzeneacetic acid; Phloroglucinol; 2-Maleylacetate; 4-Nitrocatechol; Anthraniloyl-CoA; 4-Hydroxyaniline; Hydroxylaminobenzene; Phenolic phosphate; Benzene-1,2,4-triol; 4-Hydroxybenzoyl-CoA; (S)-4-Hydroxymandelate; 4-Nitrophenyl phosphate; 4-Hydroxyphenylglyoxylate; 2-Pyrone-4,6-dicarboxylate; 2-Aminomuconate semialdehyde; (1E)-4-Oxobut-1-ene-1,2,4-tricarboxylate; 4-Carboxy-2-hydroxymuconate semialdehyde; 2-Amino-5-oxocyclohex-1-enecarbonyl-CoA; 3-O-Methylgallate; Benzoyl phosphate; Vanillyl alcohol; 4-Aminobenzenesulfonate; Terephthalate; Parathion; Aminoparathion; Paraoxon; Diethylthiophosphoric acid; Diethylphosphoric acid; Vanillate; 4-Carboxy-4'-sulfoazobenzene; 4-Sulfocatechol; 3-Sulfomuconate; 4-Sulfolactone; Dihydrophloroglucinol; Nitrobenzene; Nitrosobenzene; 2-Hydroxy-1,4-benzoquinone; (R)-Mandelamide; 1,4-Cyclohexanedione; Benzonitrile; Benzamide; Syringic acid; 3-Nitrophenol; 3-Hydroxyaminophenol; Aminohydroquinone; Phenylboronic acid; o-Nitrobenzoate; o-Hydroxylaminobenzoate; Cyclopropanecarboxylate; Cyclopropanecarboxyl-CoA; 3-Hydroxy-5-oxohexanoate; 3-Hydroxy-5-oxohexanoyl-CoA; Thiobenzamide; Thiobenzamide S-oxide; Thiobenzamide S,S-dioxide; 5-Carboxyvanillic acid; 4-Carboxy-2-hydroxy-6-methoxy-6-oxohexa-2,4-dienoate; 5,5'-Dehydrodivanillate; 2,2',3-Trihydroxy-3'-methoxy-5,5'-dicarboxybiphenyl; 4-[2-(5-Carboxy-2-hydroxy-3-methoxyphenyl)-2-oxoethylidene]-2-hydroxy-2-pentenedioate; 4-Aminocatechol

Name of this pathway: Aminobenzoate degradation - Brucella abortus A13334
KEGG pathway baa00627
Class: Metabolism > Xenobiotics biodegradation and metabolism

Related pathways:
Chlorocyclohexane and chlorobenzene degradation; Benzoate degradation; Tryptophan metabolism
